One subsystem of gapseq_com (YunliEricHsieh/IMIC), a genome-scale metabolic model of an organism or community that the file does not name: 46 reactions and 63 genes.
The model file names no subsystems; reactions are grouped by the subsystem or pathway that their identifiers have in BiGG, VMH, KEGG or MetaCyc, so a group may be only a fragment of its pathway.

- NADP-c0 + 2,5-Dioxopentanoate-c0 + H2O-c0 → 2 H+-c0 + 2-Oxoglutarate-c0 + NADPH-c0 in the c 8. 2,5-dioxopentanoate:NADP+ 5-oxidoreductase, encoded by HLX50_12020.
- 2 H+-c0 + NADH-c0 + beta-Alanine-c0 → 3-Aminopropanal-c0 + NAD-c0 + H2O-c0 in the c 8. 3-aminopropanal:NAD+ oxidoreductase, encoded by HLX50_07795.
- 3-Aminopropanal-c0 + NAD-c0 + H2O-c0 → 2 H+-c0 + NADH-c0 + beta-Alanine-c0 in the c 8. 3-aminopropanal:NAD+ oxidoreductase, encoded by HLX50_15205 and HLX50_21835.
- 2 H+-c0 + NADH-c0 + Indoleacetate-c0 → Indoleacetaldehyde-c0 + NAD-c0 + H2O-c0 in the c 8. Indole-3-acetaldehyde:NAD+ oxidoreductase, encoded by HLX50_18905.
- Indoleacetaldehyde-c0 + NAD-c0 + H2O-c0 → 2 H+-c0 + NADH-c0 + Indoleacetate-c0 in the c 8. Indole-3-acetaldehyde:NAD+ oxidoreductase, encoded by HLX50_19075.
- 2 H+-c0 + NADH-c0 + Propynoate-c0 → 2-Propyn-1-al-c0 + NAD-c0 + H2O-c0 in the c 8. 2-Propyn-1-al:NAD+ oxidoreductase, encoded by HLX50_20660.
- 2-Propyn-1-al-c0 + NAD-c0 + H2O-c0 → 2 H+-c0 + NADH-c0 + Propynoate-c0 in the c 8. 2-Propyn-1-al:NAD+ oxidoreductase, encoded by HLX50_17435.
- 2 H+-c0 + NADH-c0 + gamma-butyrobetaine-c0 → NAD-c0 + 4-Trimethylammoniobutanal-c0 + H2O-c0 in the c 8. 4-Trimethylammoniobutanal:NAD+ 1-oxidoreductase, encoded by HLX50_04175 and HLX50_04180.
- Acetaldehyde-c0 + NAD-c0 + H2O-c0 → 2 H+-c0 + NADH-c0 + Acetate-c0 in the c 8. Acetaldehyde:NAD+ oxidoreductase, encoded by HLX50_06030 and HLX50_12375.
- 2 H+-c0 + NADH-c0 + Homoprotocatechuate-c0 → Protocatechuatealdehyde-c0 + NAD-c0 + H2O-c0 in the c 8. 3,4-Dihydroxyphenylacetaldehyde:NAD+ oxidoreductase, encoded by HLX50_08110.
- Protocatechuatealdehyde-c0 + NAD-c0 + H2O-c0 → 2 H+-c0 + NADH-c0 + Homoprotocatechuate-c0 in the c 8. 3,4-Dihydroxyphenylacetaldehyde:NAD+ oxidoreductase, encoded by HLX50_08055.
- 2 H+-c0 + NADH-c0 + Methylmalonate-c0 → 3-Oxo-2-methylpropanoate-c0 + NAD-c0 + H2O-c0 in the c 8. (S)-Methylmalonate semialdehyde:NAD+ oxidoreductase, encoded by HLX50_08055.
- 3-Oxo-2-methylpropanoate-c0 + NAD-c0 + H2O-c0 → 2 H+-c0 + NADH-c0 + Methylmalonate-c0 in the c 8. (S)-Methylmalonate semialdehyde:NAD+ oxidoreductase, encoded by HLX50_07960.
- 2 H+-c0 + NADH-c0 + 4-Imidazoleacetate-c0 → Imidazole acetaldehyde-c0 + NAD-c0 + H2O-c0 in the c 8. Imidazole acetaldehyde:NAD+ oxidoreductase, encoded by HLX50_01270.
- Imidazole acetaldehyde-c0 + NAD-c0 + H2O-c0 → 2 H+-c0 + NADH-c0 + 4-Imidazoleacetate-c0 in the c 8. Imidazole acetaldehyde:NAD+ oxidoreductase, encoded by HLX50_08065.
- 2 H+-c0 + NADH-c0 + 3alpha,7alpha-Dihydroxy-5beta-cholestanate-c0 → 3alpha,7alpha-Dihydroxy-5beta-cholestan-26-al-c0 + NAD-c0 + H2O-c0 in the c 8. 3alpha,7alpha-Dihydroxy-5beta-cholestan-26-al:NAD+ oxidoreductase, encoded by HLX50_02140 or HLX50_04245 or HLX50_08315.
- 3alpha,7alpha-Dihydroxy-5beta-cholestan-26-al-c0 + NAD-c0 + H2O-c0 → 2 H+-c0 + NADH-c0 + 3alpha,7alpha-Dihydroxy-5beta-cholestanate-c0 in the c 8. 3alpha,7alpha-Dihydroxy-5beta-cholestan-26-al:NAD+ oxidoreductase, encoded by HLX50_02140 or HLX50_04245 or HLX50_08315.
- 2 H+-c0 + NADH-c0 + Dihydroxymandelic acid-c0 → 3,4-Dihydroxymandelaldehyde-c0 + NAD-c0 + H2O-c0 in the c 8. 3,4-Dihydroxymandelaldehyde:NAD+ oxidoreductase, encoded by HLX50_07725 and HLX50_09165.
- 3,4-Dihydroxymandelaldehyde-c0 + NAD-c0 + H2O-c0 → 2 H+-c0 + NADH-c0 + Dihydroxymandelic acid-c0 in the c 8. 3,4-Dihydroxymandelaldehyde:NAD+ oxidoreductase, encoded by HLX50_05355 or HLX50_09775 or HLX50_10420 or HLX50_18945 or HLX50_19225.
- 2 H+-c0 + NADH-c0 + Vanillylmandelic acid-c0 → 3-Methoxy-4-hydroxyphenylglycolaldehyde-c0 + NAD-c0 + H2O-c0 in the c 8. 3-Methoxy-4-hydroxyphenylglycolaldehyde:NAD+ oxidoreductase, encoded by HLX50_05355 or HLX50_09775 or HLX50_19225.
- 3-Methoxy-4-hydroxyphenylglycolaldehyde-c0 + NAD-c0 + H2O-c0 → 2 H+-c0 + NADH-c0 + Vanillylmandelic acid-c0 in the c 8. 3-Methoxy-4-hydroxyphenylglycolaldehyde:NAD+ oxidoreductase, encoded by HLX50_21060 or HLX50_22345.
- 2 H+-c0 + NADH-c0 + 5-Hydroxyindoleacetate-c0 → 5-Hydroxyindoleacetaldehyde-c0 + NAD-c0 + H2O-c0 in the c 8. 5-Hydroxyindoleacetaldehyde:NAD+ oxidoreductase, encoded by HLX50_05355 or HLX50_09775 or HLX50_10420 or HLX50_18945 or HLX50_19225.
- 5-Hydroxyindoleacetaldehyde-c0 + NAD-c0 + H2O-c0 → 2 H+-c0 + NADH-c0 + 5-Hydroxyindoleacetate-c0 in the c 8. 5-Hydroxyindoleacetaldehyde:NAD+ oxidoreductase, encoded by HLX50_05355 or HLX50_09775 or HLX50_10420 or HLX50_18945 or HLX50_19225.
- 2 H+-c0 + NADH-c0 + 4-Acetamidobutanoate-c0 → N4-Acetylaminobutanal-c0 + NAD-c0 + H2O-c0 in the c 8. N4-Acetylaminobutanal:NAD+ oxidoreductase, encoded by HLX50_22300.
- N4-Acetylaminobutanal-c0 + NAD-c0 + H2O-c0 → 2 H+-c0 + NADH-c0 + 4-Acetamidobutanoate-c0 in the c 8. N4-Acetylaminobutanal:NAD+ oxidoreductase, no gene assigned.
- 2 H+-c0 + NADH-c0 + Chloroacetic acid-c0 → 2-Chloroethanal-c0 + NAD-c0 + H2O-c0 in the c 8. Chloroacetaldehyde:NAD+ oxidoreductase, encoded by HLX50_21315.
- 2-Chloroethanal-c0 + NAD-c0 + H2O-c0 → 2 H+-c0 + NADH-c0 + Chloroacetic acid-c0 in the c 8. Chloroacetaldehyde:NAD+ oxidoreductase, no gene assigned.
- 2 H+-c0 + NADH-c0 + Perillic acid-c0 → Perillaldehyde-c0 + NAD-c0 + H2O-c0 in the c 8. Aldehyde:NAD+ oxidoreductase, encoded by HLX50_02890 or HLX50_04960.
- Perillaldehyde-c0 + NAD-c0 + H2O-c0 → 2 H+-c0 + NADH-c0 + Perillic acid-c0 in the c 8. Aldehyde:NAD+ oxidoreductase, encoded by HLX50_10285.
- 2 H+-c0 + NADH-c0 + octanoate-c0 → octanal-c0 + NAD-c0 + H2O-c0 in the c 8. 1-octanal dehydrogenase (NAD+), encoded by HLX50_21315.
- octanal-c0 + NAD-c0 + H2O-c0 → 2 H+-c0 + NADH-c0 + octanoate-c0 in the c 8. 1-octanal dehydrogenase (NAD+), encoded by HLX50_07270.
- 2 H+-c0 + NADH-c0 + 3-Butynoate-c0 → 3-Butyn-1-al-c0 + NAD-c0 + H2O-c0 in the c 8. 3-Butyn-1-al:NAD+ oxidoreductase, no gene assigned.
- 3-Butyn-1-al-c0 + NAD-c0 + H2O-c0 → 2 H+-c0 + NADH-c0 + 3-Butynoate-c0 in the c 8. 3-Butyn-1-al:NAD+ oxidoreductase, encoded by HLX50_08370 and HLX50_10840 and HLX50_10855 and HLX50_10860 and HLX50_10865.
- 2 H+-c0 + 2-Oxoglutarate-c0 + NADPH-c0 → NADP-c0 + 2,5-Dioxopentanoate-c0 + H2O-c0 in the c 8. 2,5-dioxopentanoate:NADP+ 5-oxidoreductase, encoded by HLX50_21900.
- 4-Aminobutanal-c0 + NADP-c0 + H2O-c0 → 2 H+-c0 + GABA-c0 + NADPH-c0 in the c 8. 4-Aminobutyraldehyde:NAD+ oxidoreductase, encoded by HLX50_01105.
- H+-c0 + S-Adenosyl-homocysteine-c0 + 3-Methylhistamine-c0 → S-Adenosyl-L-methionine-c0 + Histamine-c0 in the c 8. S-Adenosyl-L-methionine:histamine N-tele-methyltransferase, encoded by HLX50_07105 or HLX50_07185 or HLX50_07970 or HLX50_16125 or HLX50_19530 or HLX50_20155 or HLX50_22685 or HLX50_23205.
- S-Adenosyl-L-methionine-c0 + Histamine-c0 → H+-c0 + S-Adenosyl-homocysteine-c0 + 3-Methylhistamine-c0 in the c 8. S-Adenosyl-L-methionine:histamine N-tele-methyltransferase, encoded by HLX50_11870.
- Histamine-c0 + O2-c0 + H2O-c0 → Imidazole acetaldehyde-c0 + NH3-c0 + H2O2-c0 in the c 8. 1H-Imidazole-4-ethanamine:oxygen oxidoreductase (deaminating) (copper-containing), encoded by HLX50_10965.
- Putrescine-c0 + O2-c0 + H2O-c0 → 4-Aminobutanal-c0 + NH3-c0 + H2O2-c0 in the c 8. Putrescine:oxygen oxidoreductase (deaminating), encoded by HLX50_04465.
- 4-Aminobutanal-c0 + NAD-c0 + H2O-c0 → 2 H+-c0 + NADH-c0 + GABA-c0 in the c 8. 4-aminobutanal:NAD+ 1-oxidoreductase, encoded by HLX50_20170.
- D-Glyceraldehyde-c0 + NAD-c0 + H2O-c0 → 2 H+-c0 + NADH-c0 + Glycerate-c0 in the c 8. D-Glyceraldehyde:NAD+ oxidoreductase, encoded by HLX50_20975 or HLX50_09600 or HLX50_20965 or HLX50_20970.
- O2-c0 + Tryptamine-c0 + H2O-c0 → Indoleacetaldehyde-c0 + NH3-c0 + H2O2-c0 in the c 8. Tryptamine:oxygen oxidoreductase(deaminating), encoded by HLX50_11870.
- Glucurone-c0 + NAD-c0 + 2 H2O-c0 → 3 H+-c0 + NADH-c0 + D-Glucarate-c0 in the c 8. D-Glucuronolactone:NAD+ oxidoreductase, encoded by HLX50_12595 or HLX50_12600.
- 1,3-Propanediamine-c0 + O2-c0 + H2O-c0 → NH3-c0 + H2O2-c0 + 3-Aminopropanal-c0 in the c 8. primary-amine oxidase, encoded by HLX50_04935.
- NAD-c0 + 4-Trimethylammoniobutanal-c0 + H2O-c0 → 2 H+-c0 + NADH-c0 + gamma-butyrobetaine-c0 in the c 8. 4-Trimethylammoniobutanal:NAD+ 1-oxidoreductase, encoded by HLX50_04865.
- N-Methylputrescine-c0 + O2-c0 + H2O-c0 → 4-Methylaminobutanal-c0 + NH3-c0 + H2O2-c0 in the c 8. R05334, encoded by HLX50_05355 or HLX50_07855 or HLX50_09775 or HLX50_10420 or HLX50_18945 or HLX50_19225.

Genes: HLX50_12020, HLX50_06030, HLX50_12375, HLX50_07795, HLX50_04465, HLX50_20975, HLX50_09600, HLX50_20965, HLX50_20970, HLX50_01105, HLX50_10965, HLX50_11870, HLX50_20170, HLX50_19075, HLX50_17435, HLX50_12595, HLX50_12600, HLX50_04935, HLX50_04865, HLX50_08055, HLX50_07960, HLX50_08065, HLX50_02140, HLX50_04245, HLX50_08315, HLX50_05355, HLX50_09775, HLX50_10420, HLX50_18945, HLX50_19225, HLX50_21060, HLX50_22345, HLX50_07855, HLX50_10285, HLX50_07270, HLX50_08370, HLX50_10840, HLX50_10855, HLX50_10860, HLX50_10865, HLX50_21900, HLX50_15205, HLX50_21835, HLX50_07105, HLX50_07185, HLX50_07970, HLX50_16125, HLX50_19530, HLX50_20155, HLX50_22685, HLX50_23205, HLX50_18905, HLX50_20660, HLX50_04175, HLX50_04180, HLX50_08110, HLX50_01270, HLX50_07725, HLX50_09165, HLX50_22300, HLX50_21315, HLX50_02890, HLX50_04960

Subsystem: histamine degradation